Aromatic Compounds Degradation, Nicotinic acid pathway in an organism or community that the file does not name
Subsystem of SRR9222462.asm1 (Gibbons-Lab/2021_microbiome_course_data), a genome-scale metabolic model of an organism or community that the file does not name. It holds 6 reactions and 2 genes.
The model file names no subsystems; reactions are grouped by the subsystem or pathway that their identifiers have in BiGG, VMH, KEGG or MetaCyc, so a group may be only a fragment of its pathway.

1. Nicotinic acid 6 Hydroxylase (NACHY)
   Nicotinate + 0.5 O2 -> 6-Hydroxynicotinate  (cytosol)
   Genes: k141_2_87 and k141_2_88

2. 6 hydroxynicotinic acid monooxygenase (6HNACMO), EC 1.14.13.114
   6-Hydroxynicotinate + 2 H+ + NADH + O2 -> CO2 + 2,5-Dihydroxypyridine + H2O + NAD+  (cytosol)

3. 2 5 dihydroxypyridine dioxygenase (PYRDOX), EC 1.13.11.9
   2,5-Dihydroxypyridine + O2 -> H+ + N-Formyl maleamic acid  (cytosol)

4. N Formyl maleate deformylase (NFMLDF), EC 3.5.1.106
   H2O + N-Formyl maleamic acid -> Formate + H+ + Maleamate  (cytosol)

5. Pyrazinamidase (PYRZAM), EC 3.5.1.107
   H2O + Maleamate -> Maleate + Ammonium  (cytosol)

6. Maleate cis trans isomerase (MALEI), EC 5.2.1.1
   Maleate <-> Fumarate  (cytosol)